One subsystem of AGORA2 Enterococcus faecalis UAA1180, a genome-scale metabolic model of Enterococcus faecalis UAA1180, version 2.01: 22 reactions and 16 genes.

reaction | equation | compartment | EC | gene rule | PMID
Carbamoyl-Phosphate Synthase (Glutamine-Hydrolysing) | 2 ATP + L-glutamine + H2O + Bicarbonate → 2 ADP + Carbamoyl phosphate + L-glutamate + 2 H+ + phosphate | cytosol | 6.3.5.5 | 1158552.3.1439_1.peg or 1158552.3.1440_4.peg | -
aspartate carbamoyltransferase | L-aspartate + Carbamoyl phosphate → N-Carbamoyl-L-aspartate + H+ + phosphate | cytosol | 2.1.3.2 | 1158552.3.1442_5.peg | -
Dihydroorotase | (S)-dihydroorotate + H2O ⇌ N-Carbamoyl-L-aspartate + H+ | cytosol | 3.5.2.3 | 1158552.3.1441_6.peg | -
CTP Synthase (Glutamine) | ATP + L-glutamine + H2O + UTP → ADP + CTP + L-glutamate + 2 H+ + phosphate | cytosol | 6.3.4.2 | 1158552.3.939_19.peg | -
Fumarate dependent DHORD | (S)-dihydroorotate + Fumarate → Orotate + Succinate | cytosol | 1.3.98.1 | 1158552.3.142_9.peg or 1158552.3.1960_8.peg | -
Orotidine-5-phosphate pyrophosphate phosphoribosyltransferase | Orotate + 5-Phospho-alpha-D-ribose 1-diphosphate → Orotidine 5-phosphate + Diphosphate | cytosol | 2.4.2.10 | 1158552.3.1435_13.peg | -
Orotidine-5-Phosphate Decarboxylase | H+ + Orotidine 5-phosphate → CO2 + UMP | cytosol | 4.1.1.23 | 1158552.3.1436_14.peg | -
Uridine Kinase (ATP:Uridine) | ATP + Uridine → ADP + H+ + UMP | cytosol | 2.7.1.213, 2.7.1.48 | UA1_RS05850 | -
cytidine kinase (dCTP:Cytidine) | Cytidine + dCTP → CMP + dCDP + H+ | cytosol | 2.7.1.48 | UA1_RS05850 | -
cytidine kinase (dUTP:Cytidine) | Cytidine + dUTP → CMP + dUDP + H+ | cytosol | 2.7.1.48 | UA1_RS05850 | -
cytidine kinase (dATP:Cytidine) | Cytidine + dATP → CMP + dADP + H+ | cytosol | 2.7.1.48 | UA1_RS05850 | -
cytidine kinase (dGTP:Cytidine) | Cytidine + dGTP → CMP + dGDP + H+ | cytosol | 2.7.1.48 | UA1_RS05850 | -
cytidine kinase (dTTP:Cytidine) | Cytidine + dTTP → CMP + dTDP + H+ | cytosol | 2.7.1.48 | UA1_RS05850 | -
uridine kinase (GTP:Uridine) | GTP + Uridine → GDP + H+ + UMP | cytosol | 2.7.1.48 | UA1_RS05850 | -
uridine kinase (ITP:Uridine) | ITP(3-) + Uridine → H+ + IDP(3-) + UMP | cytosol | 2.7.1.48 | UA1_RS05850 | -
uridine kinase (UTP:Uridine) | Uridine + UTP → H+ + UDP + UMP | cytosol | 2.7.1.48 | UA1_RS05850 | -
uridine kinase (dCTP:Uridine) | dCTP + Uridine → dCDP + H+ + UMP | cytosol | 2.7.1.48 | UA1_RS05850 | -
uridine kinase (dUTP:Uridine) | dUTP + Uridine → dUDP + H+ + UMP | cytosol | 2.7.1.48 | UA1_RS05850 | -
uridine kinase (dATP:Uridine) | dATP + Uridine → dADP + H+ + UMP | cytosol | 2.7.1.48 | UA1_RS05850 | -
uridine kinase (dGTP:Uridine) | dGTP + Uridine → dGDP + H+ + UMP | cytosol | 2.7.1.48 | UA1_RS05850 | -
uridine kinase (dTTP:Uridine) | dTTP + Uridine → dTDP + H+ + UMP | cytosol | 2.7.1.48 | UA1_RS05850 | -
yUMP synthetase | alpha-D-Ribose 5-phosphate + uracil ⇌ H2O + Pseudouridine 5-phosphate | cytosol | 4.2.1.70 | ((UA1_RS15035 or UA1_RS17450) and UA1_RS08450) or (UA1_RS05160 and unknown gene and UA1_RS09355 and UA1_RS10260 and unknown genes | -

Subsystem: Pyrimidine synthesis